One subsystem of 2702.92 (emmamglass/bacterialvaginosis_interactions), a genome-scale metabolic model of Gardnerella vaginalis: 10 reactions and 11 genes.
The model file names no subsystems; reactions are grouped by the subsystem or pathway that their identifiers have in BiGG, VMH, KEGG or MetaCyc, so a group may be only a fragment of its pathway.
The model names genes by KEGG entries, such as bpsa:BBU_1201. These are probably homologs, not this organism's own genes.

reaction | equation | compartment | EC | gene rule | PMID
CobT | Nicotinate ribonucleotide + Dimethylbenzimidazole <=> Niacin + alpha-Ribazole 5'-phosphate + H+ | cytosol | 2.4.2.21 | bpsa:BBU_1201 or bpl:BURPS1106A_1037 | -
Magnesium-protoporphyrin IX chelatase | Mg + Protoporphyrin + H2O + ATP <=> Mg-protoporphyrin IX + ADP + Phosphate + 3 H+ | cytosol | 6.6.1.1 | ssan:NX02_18490 or mka:MK0192 | -
(S)-4-Amino-5-oxopentanoate 4,5-aminomutase | L-Glutamate1-semialdehyde <=> 5-Aminolevulinate | cytosol | 5.4.3.8 | ckp:ckrop_1905 | -
adenosylcobyric acid synthase (glutamine-hydrolysing) | Adenosyl cobyrinate diamide + 4 H2O + 4 ATP + 4 L-Glutamine <=> Adenosylcobyric acid + 4 ADP + 4 Phosphate + 4 L-Glutamate + 4 H+ | cytosol | 6.3.5.10 | dor:Desor_2793 | -
Coproporphyrinogen-Iii:S-Adenosyl-L-Methionine Oxidoreductase(Decarboxylating) | CoproporphyrinogenIII + 2 S-Adenosyl-L-methionine <=> 2 L-Methionine + ProtoporphyrinogenIX + 2 5'-Deoxyadenosine + 2 CO2 | cytosol | 1.3.98.3, 1.3.99.22 | dfo:Dform_00671 | -
3-vinylbacteriochlorophyllide-a:ferredoxin oxidoreductase | Chlorophyllide + Reducedferredoxin + 2 H+ <=> 2-deacetyl-2-vinyl bacteriochlorophyllide a + Oxidizedferredoxin | cytosol | - | paa:Paes_1535 | -
3-hydroxyethylbacteriochlorophyllide-a:ferredoxin oxidoreductase | 2-devinyl-2-hydroxyethylchlorophyllide a + 2 H+ + Reducedferredoxin <=> 3-Hydroxyethylbacteriochlorophyllide a + Oxidizedferredoxin | cytosol | - | paa:Paes_1535 | -
S-Adenosyl-L-Methionine:Cobalt-Precorrin-5B (C1)-Methyltransferase | Cobalt-precorrin 5B + S-Adenosyl-L-methionine <=> Cobalt-precorrin 6 + S-Adenosyl-homocysteine + H+ | cytosol | 2.1.1.195 | pth:PTH_0951 or fpra:CG447_11805 | -
Anaerobic Cobalt Chelatase | Co2+ + Sirohydrochlorin <=> Cobalt-precorrin 2 + 2 H+ | cytosol | 4.99.1.3 | kal:KALB_1452 | -
Fe(II):oxygen oxidoreductase | 4 Fe2+ + O2 + 4 H+ <=> 4 fe3 + 2 H2O | cytosol | 1.16.3.1 | - | -

Subsystem: Porphyrin and chlorophyll metabolism